Pathway: Ribosome biogenesis in eukaryotes - Yersinia pseudotuberculosis EP2/+
KEGG pathway ypr03008
Organism: Yersinia pseudotuberculosis EP2/+ (Prokaryotes > Bacteria > Enterobacteria > Yersinia)
Projected from a reference pathway through KEGG orthologs, so not all of it need apply to this organism.
Class: Genetic Information Processing > Translation

## Genes
* rnc (BZ20_3285): ribonuclease III [K03685; EC 3.1.26.3]
* orn (BZ20_1693): oligoribonuclease [K13288; EC 3.1.-.-]
* BZ20_364: RIO1 family protein [K07178; EC 2.7.11.1]
